A KEGG organism pathway
Organism: Klebsiella pneumoniae subsp. pneumoniae KPNIH32 (Prokaryotes > Bacteria > Enterobacteria > Klebsiella)
Projected from a reference pathway through KEGG orthologs, so not all of it need apply to this organism.

[Reactions]
Propenoyl-CoA <=> 3-Hydroxypropionyl-CoA. 3-Hydroxypropionyl-CoA <=> Propenoyl-CoA + H2O (R03045, EC 4.2.1.17). Catalysed by enoyl-CoA hydratase: KPNIH32_12180; 3-hydroxyacyl-CoA dehydrogenase / enoyl-CoA hydratase / 3-hydroxybutyryl-CoA epimerase: fadJ (KPNIH32_19480); 3-hydroxyacyl-CoA dehydrogenase / enoyl-CoA hydratase / 3-hydroxybutyryl-CoA epimerase / enoyl-CoA isomerase: fadB (KPNIH32_01015).
3-Oxopropanoate => Acetyl-CoA. 3-Oxopropanoate + CoA + NAD+ <=> Acetyl-CoA + CO2 + NADH + H+ (R00705, EC 1.2.1.18, 1.2.1.27). Catalysed by malonate-semialdehyde dehydrogenase (acetylating) / methylmalonate-semialdehyde dehydrogenase: KPNIH32_02830.
3-Oxopropanoate => Acetyl-CoA. 3-Oxopropanoate + CoA + NADP+ <=> Acetyl-CoA + CO2 + NADPH + H+ (R00706, EC 1.2.1.18). Catalysed by malonate-semialdehyde dehydrogenase (acetylating) / methylmalonate-semialdehyde dehydrogenase: KPNIH32_02830.
(Z)-But-2-ene-1,2,3-tricarboxylate <=> (2S,3R)-3-Hydroxybutane-1,2,3-tricarboxylate. (2S,3R)-3-Hydroxybutane-1,2,3-tricarboxylate <=> (Z)-But-2-ene-1,2,3-tricarboxylate + H2O (R04425, EC 4.2.1.99). Catalysed by aconitate hydratase 2 / 2-methylisocitrate dehydratase: KPNIH32_04485; aconitate hydratase A / 2-methylisocitrate dehydratase: KPNIH32_11200.
(2S,3R)-3-Hydroxybutane-1,2,3-tricarboxylate <=> Succinate. (2S,3R)-3-Hydroxybutane-1,2,3-tricarboxylate <=> Pyruvate + Succinate (R00409, EC 4.1.3.30). Catalysed by isocitrate/methylisocitrate lyase: KPNIH32_01300.
Propanoyl-CoA <=> Propionyladenylate. Propionyladenylate + CoA <=> AMP + Propanoyl-CoA (R00926, EC 6.2.1.1). Catalysed by acetyl-CoA synthetase: KPNIH32_01745.
Propionyladenylate <=> Propanoate. ATP + Propanoate <=> Diphosphate + Propionyladenylate (R01354, EC 6.2.1.1). Catalysed by acetyl-CoA synthetase: KPNIH32_01745.
Propanoyl phosphate <=> Propanoyl-CoA. Propanoyl-CoA + Orthophosphate <=> Propanoyl phosphate + CoA (R00921, EC 2.3.1.222, 2.3.1.8). Catalysed by phosphate acetyltransferase: KPNIH32_19295; phosphate propanoyltransferase: KPNIH32_22365.
2-Oxobutanoate <=> Propanoyl-CoA. 2-Oxobutanoate + CoA <=> Propanoyl-CoA + Formate (R06987, EC 2.3.1.54). Catalysed by formate C-acetyltransferase: KPNIH32_09430, KPNIH32_16630.
Enzyme N6-(dihydrolipoyl)lysine => Enzyme N6-(lipoyl)lysine. Enzyme N6-(dihydrolipoyl)lysine + NAD+ <=> Enzyme N6-(lipoyl)lysine + NADH + H+ (R07618, EC 1.8.1.4). Catalysed by dihydrolipoyl dehydrogenase: KPNIH32_04460, KPNIH32_05255.
Propanoate <=> Propanoyl-CoA. Acetyl-CoA + Propanoate <=> Acetate + Propanoyl-CoA (R00928, EC 2.8.3.1). Catalysed by propionate CoA-transferase: KPNIH32_13440.
Propanoate <=> Propanoyl phosphate. ATP + Propanoate <=> ADP + Propanoyl phosphate (R01353, EC 2.7.2.1, 2.7.2.15). Catalysed by acetate kinase: KPNIH32_19290; propionate kinase: KPNIH32_16635; propionate kinase: KPNIH32_22415.
Propenoyl-CoA => Propanoyl-CoA. Propanoyl-CoA + NADP+ <=> Propenoyl-CoA + NADPH + H+ (R00919, EC 1.3.1.-). Catalysed by acrylyl-CoA reductase (NADPH): KPNIH32_17870.
beta-Alanine <=> 3-Oxopropanoate. beta-Alanine + 2-Oxoglutarate <=> 3-Oxopropanoate + L-Glutamate (R00908, EC 2.6.1.19). Catalysed by 4-aminobutyrate aminotransferase: KPNIH32_25980; 4-aminobutyrate aminotransferase / (S)-3-amino-2-methylpropionate transaminase / 5-aminovalerate transaminase: KPNIH32_05185.
Acetyl-CoA => Malonyl-CoA. ATP + Acetyl-CoA + HCO3- <=> ADP + Orthophosphate + Malonyl-CoA (R00742, EC 6.4.1.2). Catalysed by acetyl-CoA carboxylase, biotin carboxylase subunit: KPNIH32_25040; acetyl-CoA carboxylase carboxyl transferase subunit alpha: KPNIH32_04895; acetyl-CoA carboxylase carboxyl transferase subunit beta: KPNIH32_19395; acetyl-CoA carboxylase biotin carboxyl carrier protein: KPNIH32_25035.
(S)-Methylmalonate semialdehyde => Propanoyl-CoA. (S)-Methylmalonate semialdehyde + CoA + NAD+ <=> Propanoyl-CoA + CO2 + NADH + H+ (R00935, EC 1.2.1.27). Catalysed by malonate-semialdehyde dehydrogenase (acetylating) / methylmalonate-semialdehyde dehydrogenase: KPNIH32_02830.
Succinate <=> Succinyl-CoA. ATP + Succinate + CoA <=> ADP + Orthophosphate + Succinyl-CoA (R00405, EC 6.2.1.5). Catalysed by succinyl-CoA synthetase alpha subunit: KPNIH32_08190; succinyl-CoA synthetase beta subunit: sucC (KPNIH32_08185).
2-Hydroxybutanoic acid <=> 2-Oxobutanoate. 2-Hydroxybutanoic acid + NAD+ <=> 2-Oxobutanoate + NADH + H+ (R01000, EC 1.1.1.27). Catalysed by L-lactate dehydrogenase: ldh (KPNIH32_13095).
Glycerone phosphate => Methylglyoxal. Glycerone phosphate <=> Methylglyoxal + Orthophosphate (R01016, EC 4.2.3.3). Catalysed by methylglyoxal synthase: mgsA (KPNIH32_09720).
Methylglyoxal => Hydroxyacetone. Methylglyoxal + NADPH + H+ <=> Hydroxyacetone + NADP+ (R02528, EC 1.1.1.-). Catalysed by NADP-dependent alcohol dehydrogenase: KPNIH32_23810.
Hydroxyacetone => Propane-1,2-diol. Propane-1,2-diol + NAD+ <=> Hydroxyacetone + NADH + H+ (R10717, EC 1.1.1.6). Catalysed by glycerol dehydrogenase: gldA (KPNIH32_00490), gldA (KPNIH32_24150).
Propane-1,2-diol <=> (S)-Lactaldehyde. Propane-1,2-diol + NAD+ <=> (S)-Lactaldehyde + NADH + H+ (R02257, EC 1.1.1.77). Catalysed by lactaldehyde reductase: KPNIH32_22120.
Methylglyoxal => Hydroxyacetone. Methylglyoxal + NADH + H+ <=> Hydroxyacetone + NAD+ (R10718, EC 1.1.1.-). Catalysed by methylglyoxal reductase: KPNIH32_10775.
(S)-Lactaldehyde <=> Methylglyoxal. (S)-Lactaldehyde + NAD+ <=> Methylglyoxal + NADH + H+ (R10715, EC 1.1.1.6). Catalysed by glycerol dehydrogenase: gldA.
Propane-1,2-diol => Propanal. Propane-1,2-diol <=> Propanal + H2O (R02376, EC 4.2.1.28). Catalysed by propanediol dehydratase large subunit: pduC (KPNIH32_22330); propanediol dehydratase medium subunit: pduD (KPNIH32_22335); propanediol dehydratase small subunit: pduE (KPNIH32_22340).
Propanal => Propane-1-ol. Propane-1-ol + NAD+ <=> Propanal + NADH + H+ (R02377, EC 1.1.1.202). Catalysed by 1,3-propanediol dehydrogenase: KPNIH32_24130; 1-propanol dehydrogenase: KPNIH32_22390.
Propanal => Propanoyl-CoA. Propanal + NAD+ + CoA <=> Propanoyl-CoA + NADH + H+ (R09097, EC 1.2.1.87). Catalysed by propionaldehyde dehydrogenase: KPNIH32_22385.
(S)-Lactate <=> Lactoyl-CoA. Lactoyl-CoA + Propanoate <=> (S)-Lactate + Propanoyl-CoA (R01449, EC 2.8.3.1). Catalysed by propionate CoA-transferase: KPNIH32_13440.

[Compounds on the reference map, across all species]
Acetyl-CoA; Succinate; Thiamin diphosphate; Malonyl-CoA; Succinyl-CoA; beta-Alanine; Propanoyl-CoA; 2-Oxobutanoate; Glycerone phosphate; Propanoate; (S)-Lactate; 3-Oxopropanoate; (S)-Lactaldehyde; Propanal; Acrylic acid; Methylglyoxal; Propane-1,2-diol; (S)-Methylmalonyl-CoA; Propynoate; Lactoyl-CoA; Propenoyl-CoA; 3-Hydroxypropanoate; (R)-Methylmalonyl-CoA; Methylmalonate; 2-Methylcitrate; beta-Alanyl-CoA; Propanoyl phosphate; (Z)-But-2-ene-1,2,3-tricarboxylate; (2S,3R)-3-Hydroxybutane-1,2,3-tricarboxylate; Hydroxyacetone; 3-Hydroxypropionyl-CoA; Propane-1-ol; Propionyladenylate; 2-Hydroxybutanoic acid; 3-Oxopropionyl-CoA; (S)-Methylmalonate semialdehyde; Enzyme N6-(lipoyl)lysine; Enzyme N6-(dihydrolipoyl)lysine; 2-(alpha-Hydroxypropyl)thiamine diphosphate; Enzyme N6-(S-propyldihydrolipoyl)lysine; 2-Methyl-trans-aconitate

Name of this pathway: Propanoate metabolism - Klebsiella pneumoniae subsp. pneumoniae KPNIH32
KEGG pathway kpg00640
Class: Metabolism > Carbohydrate metabolism

[Related pathways]
Glycolysis / Gluconeogenesis; Citrate cycle (TCA cycle); Glycine, serine and threonine metabolism; Cysteine and methionine metabolism; Valine, leucine and isoleucine degradation; beta-Alanine metabolism; Pyruvate metabolism; C5-Branched dibasic acid metabolism; Pantothenate and CoA biosynthesis
